Pyruvate metabolism in Anaerococcus prevotii DSM 20548
Subsystem of AGORA 1.03 Anaerococcus prevotii DSM 20548, a genome-scale metabolic model of Anaerococcus prevotii DSM 20548. It holds 17 reactions and 21 genes.

- Aminoacetaldehyde + H2O + NAD+ <=> Glycine + 2 H+ + NADH in the cytosol. aldehyde dehydrogenase (aminoacetaldehyde, nad[c]), encoded by g.2043.peg.851 or g.2043.peg.1706.
- D-Glyceraldehyde + H+ + NADH <=> Glycerol + NAD+ in the cytosol. alcohol dehydrogenase (glycerol) (EC 1.1.1.21, 1.1.1.72), encoded by g.2043.peg.616.
- glycerone + Phosphoenolpyruvate => Dihydroxyacetone phosphate + pyruvate in the cytosol. Dihydroxyacetone phosphotransferase (EC 2.7.1.121), encoded by g.2043.peg.126 or g.2043.peg.126 or g.2043.peg.577 or g.2043.peg.458.
- 2 Ferricytochrome c + (S)-lactate <=> 2 Ferrocytochrome C + 2 H+ + pyruvate in the cytosol. L-Lactate dehydrogenase, reversible, encoded by g.2043.peg.481 or g.2043.peg.467.
- Acetyl-CoA + CO2 + Reduced ferredoxin <=> CoA + Oxidized ferredoxin + H+ + pyruvate in the cytosol. Pyruvate-flavodoxin oxidoreductase (EC 1.2.7.-), encoded by g.2043.peg.336 or g.2043.peg.419.
- H2O + (S)-lactaldehyde + NAD+ => 2 H+ + (S)-lactate + NADH in the cytosol. Lactaldehyde Dehydrogenase (EC 1.2.1.22), encoded by g.2043.peg.430.
- (S)-lactate => acetaldehyde + Formate in the cytosol. S lactate acetaldehyde lyase formate forming, irreversible, encoded by g.2043.peg.328 or g.2043.peg.280.
- acetaldehyde + CoA + NAD+ <=> Acetyl-CoA + H+ + NADH in the cytosol. acetaldehyde dehydrogenase (acetylating) (EC 1.2.1.10), encoded by g.2043.peg.616.
- Acetyl-CoA + phosphate <=> Acetyl phosphate + CoA in the cytosol. phosphotransacetylase (EC 2.3.1.8), encoded by g.2043.peg.394.
- acetate + ATP <=> Acetyl phosphate + ADP in the cytosol. acetate kinase (EC 2.7.2.1, 2.7.2.15), encoded by g.2043.peg.1442.
- Acetyl phosphate + H2O => acetate + H+ + phosphate in the cytosol. acylphosphatase (2) (EC 3.6.1.7), encoded by g.2043.peg.212.
- acetate + Diphosphate => Acetyl phosphate + phosphate in the cytosol. Pyrophosphate:acetate phosphotransferase, encoded by g.2043.peg.811 or g.2043.peg.11.
- (S)-lactate + Ubiquinone-8 => pyruvate + Ubiquinol-8 in the cytosol. L-Lactate dehydrogenase (ubiquinone) (EC 1.1.2.3), encoded by g.2043.peg.481 or g.2043.peg.467.
- (S)-lactate + Menaquinone 8 => Menaquinol 8 + pyruvate in the cytosol. L-Lactate dehydrogenase (menaquinone) (EC 1.1.2.3), encoded by g.2043.peg.467 or g.2043.peg.481.
- (S)-malate(2-) + NADP+ => CO2 + NADPH + pyruvate in the cytosol. Malic Enzyme (NADP) (EC 1.1.1.40), encoded by g.2043.peg.1364.
- H2O + (R)-S-lactoylglutathionate(1-) => Reduced glutathione + H+ + (R)-lactate in the cytosol. Hydroxyacylglutathione Hydrolase (EC 3.1.2.6), encoded by g.2043.peg.507.
- Reduced glutathione + methylglyoxal => (R)-S-lactoylglutathionate(1-) in the cytosol. Lactoylglutathione Lyase (EC 4.4.1.5), encoded by g.2043.peg.1790.

Genes: g.2043.peg.851, g.2043.peg.1706, g.2043.peg.616, g.2043.peg.1442, g.2043.peg.212, g.2043.peg.126, g.2043.peg.577, g.2043.peg.458, g.2043.peg.507, g.2043.peg.328, g.2043.peg.280, g.2043.peg.430, g.2043.peg.1790, g.2043.peg.481, g.2043.peg.467, g.2043.peg.1364, g.2043.peg.336, g.2043.peg.419, g.2043.peg.811, g.2043.peg.11, g.2043.peg.394